A KEGG organism pathway
Organism: Paenibacillus mucilaginosus KNP414 (Prokaryotes > Bacteria > Bacilli > Paenibacillus) (part 6 of 9)
Genes are placed on KEGG's reference pathway by orthology. The organism may not use every step.

[Further reactions]
* L-2-Aminoadipate <=> LysW-gamma-L-alpha-aminoadipate. L-2-Aminoadipate + alpha-Aminoadipate carrier protein LysW + ATP <=> LysW-gamma-L-alpha-aminoadipate + ADP + Orthophosphate (R09775, EC 6.3.2.43). Catalysed by [lysine-biosynthesis-protein LysW]---L-2-aminoadipate ligase: KNP414_04939.
* LysW-gamma-L-alpha-aminoadipyl 6-phosphate <=> LysW-gamma-L-alpha-aminoadipate 6-semialdehyde. LysW-gamma-L-alpha-aminoadipyl 6-phosphate + NADPH + H+ <=> LysW-gamma-L-alpha-aminoadipate 6-semialdehyde + NADP+ + Orthophosphate (R09777, EC 1.2.1.103). Catalysed by [amino group carrier protein]-6-phospho-L-2-aminoadipate/5-phospho-L-glutamate reductase: KNP414_04936.
* L-Aspartate 4-semialdehyde <=> L-2,4-Diaminobutanoate. L-Glutamate + L-Aspartate 4-semialdehyde <=> 2-Oxoglutarate + L-2,4-Diaminobutanoate (R06977, EC 2.6.1.76). Catalysed by diaminobutyrate-2-oxoglutarate transaminase: KNP414_05130, rhbA (KNP414_07060).
* 3-Oxopropanoate <=> Acetyl-CoA. 3-Oxopropanoate + CoA + NAD+ <=> Acetyl-CoA + CO2 + NADH + H+ (R00705, EC 1.2.1.18, 1.2.1.27). Catalysed by malonate-semialdehyde dehydrogenase (acetylating) / methylmalonate-semialdehyde dehydrogenase: KNP414_02479, iolA1 (KNP414_06104).
* 3-Oxopropanoate <=> Acetyl-CoA. 3-Oxopropanoate + CoA + NADP+ <=> Acetyl-CoA + CO2 + NADPH + H+ (R00706, EC 1.2.1.18). Catalysed by malonate-semialdehyde dehydrogenase (acetylating) / methylmalonate-semialdehyde dehydrogenase: KNP414_02479, iolA1.
* O-Phospho-L-homoserine <=> L-Threonine. O-Phospho-L-homoserine + H2O <=> L-Threonine + Orthophosphate (R01466, EC 4.2.3.1). Catalysed by threonine synthase: KNP414_02856, KNP414_03493, KNP414_06872.
* LysW-L-glutamyl 5-phosphate <=> LysW-L-glutamate 5-semialdehyde. LysW-L-glutamyl 5-phosphate + NADPH + H+ <=> LysW-L-glutamate 5-semialdehyde + NADP+ + Orthophosphate (R10931, EC 1.2.1.106). Catalysed by [amino group carrier protein]-6-phospho-L-2-aminoadipate/5-phospho-L-glutamate reductase: KNP414_04936.
* L-Xylulose 5-phosphate <=> L-Ribulose 5-phosphate. L-Ribulose 5-phosphate <=> L-Xylulose 5-phosphate (R03244, EC 5.1.3.22). Catalysed by L-ribulose-5-phosphate 3-epimerase: KNP414_06934, KNP414_06935.
* L-Ribulose 5-phosphate <=> D-Xylulose 5-phosphate (R05850, EC 5.1.3.4). Catalysed by L-ribulose-5-phosphate 4-epimerase: araD (KNP414_01493).
* Acetoacetate <=> (R)-3-Hydroxybutanoate. (R)-3-Hydroxybutanoate + NAD+ <=> Acetoacetate + NADH + H+ (R01361, EC 1.1.1.30). Catalysed by 3-hydroxybutyrate dehydrogenase: yxjF (KNP414_02580).
* 3-Aminopropanal <=> beta-Alanine. 3-Aminopropanal + NAD+ + H2O <=> beta-Alanine + NADH + H+ (R00904, EC 1.2.1.3). Catalysed by aldehyde dehydrogenase (NAD+): aldHT, dhaS, ywdH.
* 8-Amino-7-(carboxyamino)nonanoate <=> Dethiobiotin. 8-Amino-7-(carboxyamino)nonanoate + ATP <=> Dethiobiotin + ADP + Orthophosphate (R12934, EC 6.3.3.3). Catalysed by dethiobiotin synthetase: KNP414_00573.
* Decaprenol phosphate + UDP-N-acetyl-D-glucosamine <=> GlcNAc-pyrophosphoryldecaprenol. UDP-N-acetyl-D-glucosamine + Decaprenol phosphate <=> UMP + GlcNAc-pyrophosphoryldecaprenol (R12075, EC 2.7.8.35). Catalysed by UDP-GlcNAc:undecaprenyl-phosphate/decaprenyl-phosphate GlcNAc-1-phosphate transferase: KNP414_00085.
* N-Acetyl-alpha-D-galactosamine 1-phosphate <=> UDP-N-acetyl-D-galactosamine. UTP + N-Acetyl-alpha-D-galactosamine 1-phosphate <=> Diphosphate + UDP-N-acetyl-D-galactosamine (R10183, EC 2.7.7.83). Catalysed by UDP-N-acetylglucosamine/UDP-N-acetylgalactosamine diphosphorylase: KNP414_07031.
* 1D-myo-Inositol 3-phosphate <=> myo-Inositol. 1D-myo-Inositol 3-phosphate + H2O <=> myo-Inositol + Orthophosphate (R01187, EC 3.1.3.25). Catalysed by myo-inositol-1(or 4)-monophosphatase: KNP414_00552, KNP414_01938, KNP414_02616, KNP414_05196.
* N4-Acetylaminobutanal <=> 4-Acetamidobutanoate. N4-Acetylaminobutanal + NAD+ + H2O <=> 4-Acetamidobutanoate + NADH + H+ (R05050, EC 1.2.1.3). Catalysed by aldehyde dehydrogenase (NAD+): aldHT, dhaS, ywdH.
* (R)-2-Methylmalate <=> 2-Methylmaleate. (R)-2-Methylmalate <=> 2-Methylmaleate + H2O (R03896, EC 4.2.1.35). Catalysed by 3-isopropylmalate/(R)-2-methylmalate dehydratase large subunit: leuC.
* 2-Methylmaleate <=> D-erythro-3-Methylmalate. 2-Methylmaleate + H2O <=> D-erythro-3-Methylmalate (R03898, EC 4.2.1.35). Catalysed by 3-isopropylmalate/(R)-2-methylmalate dehydratase large subunit: leuC.
* D-erythro-3-Methylmalate <=> 2-Oxobutanoate. 2-Oxobutanoate + CO2 + NADH + H+ <=> D-erythro-3-Methylmalate + NAD+ (R00994, EC 1.1.1.85). Catalysed by 3-isopropylmalate dehydrogenase: leuB.
* 2-Oxo-2,3-dihydrofuran-5-acetate <=> 3-Oxoadipate. 2-Oxo-2,3-dihydrofuran-5-acetate + H2O <=> 3-Oxoadipate (R02991, EC 3.1.1.24). Catalysed by 3-oxoadipate enol-lactonase: KNP414_02360.
* 1-Acyl-sn-glycerol 3-phosphate <=> Phosphatidate. Phosphatidate + CoA <=> 1-Acyl-sn-glycerol 3-phosphate + Acyl-CoA (R02241, EC 2.3.1.51). Catalysed by 1-acyl-sn-glycerol-3-phosphate acyltransferase: KNP414_02760, KNP414_04201.
* [Lipoyl-carrier protein E2]-N6-octanoyl-L-lysine <=> Enzyme N6-(dihydrolipoyl)lysine. [Lipoyl-carrier protein E2]-N6-octanoyl-L-lysine + [Fe-S] cluster scaffold protein carrying a [4Fe-4S]2+ cluster + 2 S-Adenosyl-L-methionine + 2 Reduced [2Fe-2S] ferredoxin + 8 H+ <=> Enzyme N6-(dihydrolipoyl)lysine + [Fe-S] cluster scaffold protein + 2 Hydrogen sulfide + 4 Fe2+ + 2 L-Methionine + 2 5'-Deoxyadenosine + 2 Oxidized [2Fe-2S] ferredoxin (R12423, EC 2.8.1.8). Catalysed by lipoyl synthase: lipA.
* 2,5-Dioxopentanoate <=> 2-Oxoglutarate. 2,5-Dioxopentanoate + NADP+ + H2O <=> 2-Oxoglutarate + NADPH + H+ (R00264, EC 1.2.1.3). Catalysed by aldehyde dehydrogenase (NAD+): aldHT, dhaS, ywdH.
* 4-Aminobutanoate <=> Succinate semialdehyde. 4-Aminobutanoate + 2-Oxoglutarate <=> Succinate semialdehyde + L-Glutamate (R01648, EC 2.6.1.19). Catalysed by 4-aminobutyrate aminotransferase / (S)-3-amino-2-methylpropionate transaminase / 5-aminovalerate transaminase: gabT.
* alpha-D-Glucose 6-phosphate <=> D-Glucose 1-phosphate. D-Glucose 1-phosphate <=> alpha-D-Glucose 6-phosphate (R00959, EC 5.4.2.2). Catalysed by phosphoglucomutase: pgcA.
* Pectin <=> Pectate. Pectin + n H2O <=> n Methanol + Pectate (R02362, EC 3.1.1.11). Catalysed by pectinesterase: KNP414_03491, KNP414_06222, KNP414_07184.
* Fe-coproporphyrin III <=> Heme. Fe-coproporphyrin III + 2 S-Adenosyl-L-methionine <=> Heme + 2 CO2 + 2 5'-Deoxyadenosine + 2 L-Methionine (R12002, EC 1.3.98.6). Catalysed by AdoMet-dependent heme synthase: KNP414_05143.
* L-Ornithine <=> D-Ornithine (R00672, EC 5.1.1.10). Catalysed by amino-acid racemase: ygeA.
* L-Arogenate <=> L-Phenylalanine. L-Arogenate <=> L-Phenylalanine + H2O + CO2 (R00691, EC 4.2.1.51). Catalysed by prephenate dehydratase: KNP414_06426.
* L-Glutamate 5-semialdehyde <=> L-Glutamate. L-Glutamate 5-semialdehyde + NADP+ + H2O <=> L-Glutamate + NADPH + H+ (R13148, EC 1.2.1.88). Catalysed by 1-pyrroline-5-carboxylate dehydrogenase: rocA (KNP414_07773).
* UDP-glucose <=> UDP-6-sulfoquinovose. UDP-glucose + Sulfite <=> UDP-6-sulfoquinovose + H2O (R05775, EC 3.13.1.1). Catalysed by UDP-sulfoquinovose synthase: KNP414_04604.
* Betaine aldehyde <=> Betaine. Betaine aldehyde + NAD+ + H2O <=> Betaine + NADH + 2 H+ (R02565, EC 1.2.1.8). Catalysed by betaine-aldehyde dehydrogenase: KNP414_07441.
* Betaine aldehyde <=> Betaine. Betaine aldehyde + NADP+ + H2O <=> Betaine + NADPH + 2 H+ (R02566, EC 1.2.1.8). Catalysed by betaine-aldehyde dehydrogenase: KNP414_07441.
* GDP-4-dehydro-6-deoxy-D-mannose <=> GDP-L-fucose. GDP-L-fucose + NADP+ <=> GDP-4-dehydro-6-deoxy-D-mannose + NADPH + H+ (R05692, EC 1.1.1.271). Catalysed by GDP-L-fucose synthase: grt2 (KNP414_06740).
* UDP-N-acetyl-alpha-D-glucosamine <=> UDP-N-acetyl-D-mannosamine (R00420, EC 5.1.3.14). Catalysed by UDP-N-acetylglucosamine 2-epimerase (non-hydrolysing): mnaA (KNP414_00045).
* Hexadecanoic acid <=> Palmitoyl-CoA. ATP + Hexadecanoic acid + CoA <=> AMP + Palmitoyl-CoA + Diphosphate (R01280, EC 6.2.1.3). Catalysed by long-chain-fatty-acid---CoA ligase: lcfA (KNP414_06054), KNP414_06333.
* Ubiquinone + NADH + H+ => Ubiquinol + NAD+. Ubiquinone + NADH + H+ + 4 H+ <=> Ubiquinol + NAD+ + 4 H+ (R11945, EC 7.1.1.2). Catalysed by NADH-quinone oxidoreductase subunit A: nuoA (KNP414_00056); NADH-quinone oxidoreductase subunit B: nuoB (KNP414_00057); NADH-quinone oxidoreductase subunit C: nuoC (KNP414_00058); NADH-quinone oxidoreductase subunit D: nuoD (KNP414_00059); NADH-quinone oxidoreductase subunit H: nuoH (KNP414_00060); NADH-quinone oxidoreductase subunit I: nuoI (KNP414_00061); NADH-quinone oxidoreductase subunit J: nuoJ (KNP414_00062); NADH-quinone oxidoreductase subunit K: nuoK (KNP414_00063); NADH-quinone oxidoreductase subunit L: KNP414_00064; NADH-quinone oxidoreductase subunit M: KNP414_00065; NADH-quinone oxidoreductase subunit N: KNP414_00066.
* D-Ribose 5-phosphate <=> 5-Phospho-alpha-D-ribose 1-diphosphate. ATP + D-Ribose 5-phosphate <=> AMP + 5-Phospho-alpha-D-ribose 1-diphosphate (R01049, EC 2.7.6.1). Catalysed by ribose-phosphate pyrophosphokinase: prs (KNP414_00201), KNP414_05036.
* Anthranilate <=> Catechol. Anthranilate + Oxygen + NADH + H+ <=> Catechol + Ammonia + CO2 + NAD+ (R00823, EC 1.14.12.1). Catalysed by anthranilate 1,2-dioxygenase ferredoxin component: KNP414_07046.
* Anthranilate <=> Catechol. Anthranilate + Oxygen + NADPH + H+ <=> Catechol + Ammonia + CO2 + NADP+ (R00825, EC 1.14.12.1). Catalysed by anthranilate 1,2-dioxygenase ferredoxin component: KNP414_07046.
* D-Ribose 5-phosphate + D-Glyceraldehyde 3-phosphate + L-Glutamine <=> Pyridoxal phosphate. D-Ribose 5-phosphate + D-Glyceraldehyde 3-phosphate + L-Glutamine <=> Pyridoxal phosphate + L-Glutamate + 3 H2O + Orthophosphate (R10089, EC 4.3.3.6). Catalysed by pyridoxal 5'-phosphate synthase pdxS subunit: pdxS (KNP414_00014), pdxS2 (KNP414_00680), pdxS3 (KNP414_06898), pdxS4 (KNP414_07445); pyridoxal 5'-phosphate synthase pdxT subunit: pdxT (KNP414_00015).
* 2-Oxoadipate <=> Glutaryl-CoA. 2-Oxoadipate + CoA + NAD+ <=> Glutaryl-CoA + CO2 + NADH + H+ (R01933, EC 1.2.1.-). Catalysed by dihydrolipoyl dehydrogenase: bfmBC, pdhD.
* Cadaverine <=> N-Hydroxycadaverine. Cadaverine + FADH2 + Oxygen <=> N-Hydroxycadaverine + FAD + H2O (R13598, EC 1.14.13.-). Catalysed by putrescine/cadaverine/1,3-diaminopropane N-hydroxylase: KNP414_07057.
* Presqualene diphosphate <=> 4,4'-Diapophytoene. Presqualene diphosphate <=> 4,4'-Diapophytoene + Diphosphate (R09793, EC 2.5.1.96). Catalysed by 4,4'-diapophytoene synthase: KNP414_02935.
* 4,4'-Diapophytoene <=> 4,4'-Diaponeurosporene. 4,4'-Diapophytoene + 3 FAD <=> 4,4'-Diaponeurosporene + 3 FADH2 (R07653, EC 1.3.8.2). Catalysed by 4,4'-diapophytoene desaturase: KNP414_02936.
* Malonyl-[acyl-carrier protein] + Hexadecanoyl-[acp] <=> 3-Oxostearoyl-[acp]. Hexadecanoyl-[acp] + Malonyl-[acyl-carrier protein] <=> 3-Oxostearoyl-[acp] + Acyl-carrier protein + CO2 (R07762, EC 2.3.1.179). Catalysed by 3-oxoacyl-[acyl-carrier-protein] synthase II: KNP414_04477, KNP414_04478, KNP414_05157, fabF.
* 3-Oxostearoyl-[acp] <=> (3R)-3-Hydroxyoctadecanoyl-[acyl-carrier protein]. 3-Oxostearoyl-[acp] + NADPH + H+ <=> (3R)-3-Hydroxyoctadecanoyl-[acyl-carrier protein] + NADP+ (R07763, EC 1.1.1.100). Catalysed by 3-oxoacyl-[acyl-carrier protein] reductase: KNP414_01089, KNP414_01358, KNP414_01928, KNP414_03407, KNP414_03731, KNP414_04480, KNP414_04654, KNP414_04772, KNP414_05301, KNP414_05748, fabG, KNP414_06264, KNP414_06812.
* (3R)-3-Hydroxyoctadecanoyl-[acyl-carrier protein] <=> (2E)-Octadecenoyl-[acp]. (3R)-3-Hydroxyoctadecanoyl-[acyl-carrier protein] <=> (2E)-Octadecenoyl-[acp] + H2O (R07764, EC 2.3.1.-, 4.2.1.-). Catalysed by 3-hydroxyacyl-[acyl-carrier-protein] dehydratase: fabZ, KNP414_04491.
* (2E)-Octadecenoyl-[acp] <=> Octadecanoyl-[acyl-carrier protein]. (2E)-Octadecenoyl-[acp] + NADH + H+ <=> Octadecanoyl-[acyl-carrier protein] + NAD+ (R07765, EC 1.3.1.9). Catalysed by enoyl-[acyl-carrier protein] reductase I: fabI.
* Octanoic acid <=> [Lipoyl-carrier protein E2]-N6-octanoyl-L-lysine. ATP + Octanoic acid + Lipoyl-carrier protein E2 <=> [Lipoyl-carrier protein E2]-N6-octanoyl-L-lysine + AMP + Diphosphate (R12429, EC 6.3.1.20). Catalysed by lipoate---protein ligase: lplA (KNP414_05317).
* Retinol <=> Retinal. Retinol + NAD+ <=> Retinal + NADH + H+ (R02124, EC 1.1.1.1). Catalysed by S-(hydroxymethyl)glutathione dehydrogenase / alcohol dehydrogenase: adhB (KNP414_00819), adhB2 (KNP414_05429), adhB3 (KNP414_05608).
* CoA <=> Acyl-carrier protein. CoA + Apo-[acyl-carrier protein] <=> Adenosine 3',5'-bisphosphate + Acyl-carrier protein (R01625, EC 2.7.8.7, 2.7.8.-). Catalysed by holo-[acyl-carrier protein] synthase: KNP414_00522; 4'-phosphopantetheinyl transferase: KNP414_01869, KNP414_03264.
* Hexadecanoyl-[acp] <=> Hexadecenoyl-[acyl-carrier protein]. Hexadecanoyl-[acp] + 2 Reduced ferredoxin + Oxygen + 2 H+ <=> Hexadecenoyl-[acyl-carrier protein] + 2 Oxidized ferredoxin + 2 H2O (R08161, EC 1.14.19.2). Catalysed by acyl-[acyl-carrier protein] desaturase: KNP414_00297.
* Acetoacetyl-CoA <=> Acetoacetate. Succinyl-CoA + Acetoacetate <=> Succinate + Acetoacetyl-CoA (R00410, EC 2.8.3.5). Catalysed by 3-oxoacid CoA-transferase subunit A: scoA (KNP414_02581); 3-oxoacid CoA-transferase subunit B: scoB (KNP414_02582).
* Acetoacetyl-CoA <=> (S)-3-Hydroxybutanoyl-CoA. (S)-3-Hydroxybutanoyl-CoA + NADP+ <=> Acetoacetyl-CoA + NADPH + H+ (R01976, EC 1.1.1.157). Catalysed by 3-hydroxybutyryl-CoA dehydrogenase: KNP414_04014.
* 3-Oxopropanoate <=> beta-Alanine. beta-Alanine + 2-Oxoglutarate <=> 3-Oxopropanoate + L-Glutamate (R00908, EC 2.6.1.19). Catalysed by 4-aminobutyrate aminotransferase / (S)-3-amino-2-methylpropionate transaminase / 5-aminovalerate transaminase: gabT.
* Propanoyl-CoA <=> Propanoyl phosphate. Propanoyl-CoA + Orthophosphate <=> Propanoyl phosphate + CoA (R00921, EC 2.3.1.8). Catalysed by putative phosphotransacetylase: KNP414_05729.
* Propanoyl-CoA <=> 2-Methylacetoacetyl-CoA. Propanoyl-CoA + Acetyl-CoA <=> CoA + 2-Methylacetoacetyl-CoA (R00927, EC 2.3.1.16). Catalysed by acetyl-CoA acyltransferase: fadA.
* Propanoyl-CoA <=> Enzyme N6-(S-propyldihydrolipoyl)lysine. Propanoyl-CoA + Enzyme N6-(dihydrolipoyl)lysine <=> CoA + Enzyme N6-(S-propyldihydrolipoyl)lysine (R10998, EC 2.3.1.168). Catalysed by 2-oxoisovalerate dehydrogenase E2 component (dihydrolipoyl transacylase): KNP414_02696.
* 2,5-Dichloro-4-oxohex-2-enedioate <=> 2,5-Dichloro-carboxymethylenebut-2-en-4-olide. 2,5-Dichloro-carboxymethylenebut-2-en-4-olide + H2O <=> 2,5-Dichloro-4-oxohex-2-enedioate (R06835, EC 3.1.1.45). Catalysed by carboxymethylenebutenolidase: KNP414_06070.
* Fumarate <=> L-Aspartate. L-Aspartate <=> Fumarate + Ammonia (R00490, EC 4.3.1.1). Catalysed by aspartate ammonia-lyase: ansB (KNP414_00860), ansB3 (KNP414_01142), KNP414_07443.
* L-Glutamate <=> L-Glutamine. L-Glutamine + H2O <=> L-Glutamate + Ammonia (R00256, EC 3.5.1.2, 6.3.5.5). Catalysed by glutaminase: glsA (KNP414_06579); carbamoyl-phosphate synthase large subunit: pyrAB; carbamoyl-phosphate synthase small subunit: pyrAA; phosphoribosylformylglycinamidine synthase subunit PurQ / glutaminase: purQ.
* 2-Oxoglutaramate <=> 2-Oxoglutarate. 2-Oxoglutaramate + H2O <=> 2-Oxoglutarate + Ammonia (R00269, EC 3.5.1.3). Catalysed by omega-amidase: KNP414_04018.
* L-Glutamate <=> D-Glutamate (R00260, EC 5.1.1.3). Catalysed by glutamate racemase: murI (KNP414_01554).
* 2-Oxoglutarate <=> L-Glutamate. 2 L-Glutamate + NADP+ <=> L-Glutamine + 2-Oxoglutarate + NADPH + H+ (R00114, EC 1.4.1.13). Catalysed by glutamate synthase (NADPH) large chain: KNP414_00582, gltB2; glutamate synthase (NADPH) small chain: gltB.
* L-Glutamate <=> (S)-1-Pyrroline-5-carboxylate. (S)-1-Pyrroline-5-carboxylate + NAD+ + 2 H2O <=> L-Glutamate + NADH + H+ (R00707, EC 1.2.1.88). Catalysed by 1-pyrroline-5-carboxylate dehydrogenase: rocA.
* 2-Oxoglutarate <=> L-Glutamate. L-Glutamate + NAD+ + H2O <=> 2-Oxoglutarate + Ammonia + NADH + H+ (R00243, EC 1.4.1.2). Catalysed by glutamate dehydrogenase: rocG (KNP414_02752), rocG2 (KNP414_06240), rocG3 (KNP414_07442).
* Glyoxylate <=> Glycolate. Glycolate + NADP+ <=> Glyoxylate + NADPH + H+ (R00465, EC 1.1.1.79). Catalysed by glyoxylate/hydroxypyruvate/2-ketogluconate reductase: KNP414_03014.
* L-erythro-4-Hydroxyglutamate <=> L-1-Pyrroline-3-hydroxy-5-carboxylate. L-1-Pyrroline-3-hydroxy-5-carboxylate + NAD+ + 2 H2O <=> L-erythro-4-Hydroxyglutamate + NADH + H+ (R04444, EC 1.2.1.88). Catalysed by 1-pyrroline-5-carboxylate dehydrogenase: rocA.
* L-erythro-4-Hydroxyglutamate <=> L-1-Pyrroline-3-hydroxy-5-carboxylate. L-1-Pyrroline-3-hydroxy-5-carboxylate + NADP+ + 2 H2O <=> L-erythro-4-Hydroxyglutamate + NADPH + H+ (R04445, EC 1.2.1.88). Catalysed by 1-pyrroline-5-carboxylate dehydrogenase: rocA.
* L-erythro-4-Hydroxyglutamate <=> L-4-Hydroxyglutamate semialdehyde. L-erythro-4-Hydroxyglutamate + NADH + H+ <=> L-4-Hydroxyglutamate semialdehyde + NAD+ + H2O (R05051, EC 1.2.1.88). Catalysed by 1-pyrroline-5-carboxylate dehydrogenase: rocA.
* (4R)-4-Hydroxy-2-oxoglutarate <=> L-erythro-4-Hydroxyglutamate. D-Aspartate + (4R)-4-Hydroxy-2-oxoglutarate <=> Oxaloacetate + L-erythro-4-Hydroxyglutamate (R05053, EC 2.6.1.21). Catalysed by D-alanine transaminase: KNP414_01685.
* Glyoxylate <=> Glycolate. Glycolate + Acceptor <=> Glyoxylate + Reduced acceptor (R00476, EC 1.1.99.14). Catalysed by glycolate dehydrogenase FAD-linked subunit: glcD; glycolate dehydrogenase iron-sulfur subunit: KNP414_04532.
* Hydroxypyruvate <=> 2-Hydroxy-3-oxopropanoate (R01394, EC 5.3.1.22). Catalysed by hydroxypyruvate isomerase: KNP414_02312, KNP414_06630.
* Ammonia <=> Hydroxylamine. Ammonia + NAD+ + H2O <=> Hydroxylamine + NADH + H+ (R00143, EC 1.7.99.1). Catalysed by hydroxylamine reductase: hcp (KNP414_01421).
* Acetate <=> Acetyl adenylate. ATP + Acetate <=> Diphosphate + Acetyl adenylate (R00316, EC 6.2.1.1). Catalysed by acetyl-CoA synthetase: acsA.
* Acetyl adenylate <=> Acetyl-CoA. Acetyl adenylate + CoA <=> AMP + Acetyl-CoA (R00236, EC 6.2.1.1). Catalysed by acetyl-CoA synthetase: acsA.
* Acetaldehyde <=> Acetate. Acetaldehyde + NAD+ + H2O <=> Acetate + NADH + H+ (R00710, EC 1.2.1.3). Catalysed by aldehyde dehydrogenase (NAD+): aldHT, dhaS, ywdH.
* Acetaldehyde <=> Phosphonoacetaldehyde. Phosphonoacetaldehyde + H2O <=> Acetaldehyde + Orthophosphate (R00747, EC 3.11.1.1). Catalysed by phosphonoacetaldehyde hydrolase: KNP414_00883.
* alpha-D-Ribose 1,2-cyclic phosphate 5-phosphate <=> D-Ribose 1,5-bisphosphate. alpha-D-Ribose 1,2-cyclic phosphate 5-phosphate + H2O <=> D-Ribose 1,5-bisphosphate (R10205, EC 3.1.4.55). Catalysed by phosphoribosyl 1,2-cyclic phosphate phosphodiesterase: KNP414_04371.
* (S)-Lactate <=> (R)-Lactate (R01450, EC 5.1.2.1). Catalysed by lactate racemase: KNP414_00185.
* Pyruvate <=> Acetyl-CoA. Acetyl-CoA + Formate <=> CoA + Pyruvate (R00212, EC 2.3.1.54). Catalysed by formate C-acetyltransferase: pflB (KNP414_01404).
* Pyruvate <=> (S)-Lactate. (S)-Lactate + NAD+ <=> Pyruvate + NADH + H+ (R00703, EC 1.1.1.27). Catalysed by L-lactate dehydrogenase: ldh (KNP414_03680), ldh2 (KNP414_05253).
* Pyruvate <=> L-Cysteine. L-Cysteine + H2O <=> Hydrogen sulfide + Pyruvate + Ammonia (R00782, EC 4.4.1.13). Catalysed by cysteine-S-conjugate beta-lyase: KNP414_06190.
* L-Cystine <=> Thiocysteine. L-Cystine + H2O <=> Pyruvate + Ammonia + Thiocysteine (R02408, EC 4.4.1.13). Catalysed by cysteine-S-conjugate beta-lyase: KNP414_06190.
* Pyruvate <=> D-Alanine. D-Alanine + 2-Oxoglutarate <=> Pyruvate + D-Glutamate (R01148, EC 2.6.1.21). Catalysed by D-alanine transaminase: KNP414_01685.
* D-Alanine <=> D-Alanyl-D-alanine. ATP + 2 D-Alanine <=> ADP + Orthophosphate + D-Alanyl-D-alanine (R01150, EC 6.3.2.4). Catalysed by D-alanine-D-alanine ligase: ddlB (KNP414_00548).
* Pyruvate <=> D-Alanine. D-Amino acid + Pyruvate <=> 2-Oxo acid + D-Alanine (R01344, EC 2.6.1.21). Catalysed by D-alanine transaminase: KNP414_01685.
* Pyruvate <=> Mercaptopyruvate. Mercaptopyruvate + Thioredoxin <=> Hydrogen sulfide + Pyruvate + Thioredoxin disulfide (R03105, EC 2.8.1.2). Catalysed by thiosulfate/3-mercaptopyruvate sulfurtransferase: KNP414_04970, KNP414_07672.
* L-Cysteine <=> D-Cysteine (R00903, EC 5.1.1.10). Catalysed by amino-acid racemase: ygeA.
* 3-Sulfino-L-alanine <=> L-Cysteine. L-Cysteine + Oxygen <=> 3-Sulfino-L-alanine (R00893, EC 1.13.11.20). Catalysed by cysteine dioxygenase: KNP414_06634.
* L-Cysteine + [Enzyme]-cysteine <=> [Enzyme]-S-sulfanylcysteine. [Enzyme]-cysteine + L-Cysteine <=> [Enzyme]-S-sulfanylcysteine + L-Alanine (R07460, EC 2.8.1.7). Catalysed by cysteine desulfurase: KNP414_04101, KNP414_06383, KNP414_07120.
* Taurine <=> Sulfoacetaldehyde. Taurine + Pyruvate <=> Sulfoacetaldehyde + L-Alanine (R05652, EC 2.6.1.77). Catalysed by taurine-pyruvate aminotransferase: yhxA (KNP414_02471).
* Methylglyoxal <=> Hydroxyacetone. Methylglyoxal + NADH + H+ <=> Hydroxyacetone + NAD+ (R10718, EC 1.1.1.-). Catalysed by methylglyoxal reductase: KNP414_04438.
* Phosphoenolpyruvate <=> Pyruvate. Nucleoside triphosphate + Pyruvate <=> NDP + Phosphoenolpyruvate (R02320, EC 2.7.1.40). Catalysed by pyruvate kinase: pyk, pyk2.
* Oxaloacetate <=> L-Aspartate. L-Aspartate + H2O + Oxygen <=> Oxaloacetate + Ammonia + Hydrogen peroxide (R00357, EC 1.4.3.16). Catalysed by L-aspartate oxidase: KNP414_07575.
* L-Threonine O-3-phosphate <=> D-1-Aminopropan-2-ol O-phosphate. L-Threonine O-3-phosphate <=> D-1-Aminopropan-2-ol O-phosphate + CO2 (R06530, EC 4.1.1.81). Catalysed by threonine-phosphate decarboxylase: KNP414_06790.
* Glyoxylate <=> Glycolate. Glycolate + NAD+ <=> Glyoxylate + NADH + H+ (R00717, EC 1.1.1.29). Catalysed by glycerate dehydrogenase: KNP414_00592, KNP414_01817.
* 2-Oxoglutarate <=> Succinyl-CoA. 2-Oxoglutarate + CoA + NAD+ <=> Succinyl-CoA + CO2 + NADH + H+ (R08549, EC 1.2.1.105). Catalysed by dihydrolipoyl dehydrogenase: bfmBC, pdhD.
* D-Glutamate <=> D-Glutamine. D-Glutamine + H2O <=> D-Glutamate + Ammonia (R01579, EC 3.5.1.2). Catalysed by glutaminase: glsA; phosphoribosylformylglycinamidine synthase subunit PurQ / glutaminase: purQ.
* L-Glutamine <=> D-Glutamine (R00579, EC 5.1.1.10). Catalysed by amino-acid racemase: ygeA.
* trans,trans-Farnesyl diphosphate <=> Squalene. 2 trans,trans-Farnesyl diphosphate + NADPH + H+ <=> Squalene + 2 Diphosphate + NADP+ (R06223, EC 2.5.1.21). Catalysed by farnesyl-diphosphate farnesyltransferase: KNP414_05298.
* 5'-Methylthioadenosine <=> 5'-S-Methyl-5'-thioinosine. 5'-Methylthioadenosine + H2O <=> 5'-S-Methyl-5'-thioinosine + Ammonia (R09660, EC 3.5.4.31). Catalysed by 5-methylthioadenosine/S-adenosylhomocysteine deaminase: KNP414_00825, KNP414_01076, KNP414_01445, KNP414_02831.
* 2-Hydroxy-6-oxoocta-2,4,7-trienoate <=> 3-Vinylcatechol. 3-Vinylcatechol + Oxygen <=> 2-Hydroxy-6-oxoocta-2,4,7-trienoate (R05404, EC 1.13.11.2). Catalysed by catechol 2,3-dioxygenase: KNP414_07199.
* (S)-Methylmalonate semialdehyde <=> Propanoyl-CoA. (S)-Methylmalonate semialdehyde + CoA + NAD+ <=> Propanoyl-CoA + CO2 + NADH + H+ (R00935, EC 1.2.1.27). Catalysed by malonate-semialdehyde dehydrogenase (acetylating) / methylmalonate-semialdehyde dehydrogenase: KNP414_02479, iolA1.
* (S)-Methylmalonate semialdehyde <=> Methylmalonate. (S)-Methylmalonate semialdehyde + NAD+ + H2O <=> Methylmalonate + NADH + H+ (R03869, EC 1.2.1.3). Catalysed by aldehyde dehydrogenase (NAD+): aldHT, dhaS, ywdH.
* (S)-Methylmalonate semialdehyde <=> L-3-Aminoisobutanoate. L-3-Aminoisobutanoate + 2-Oxoglutarate <=> (S)-Methylmalonate semialdehyde + L-Glutamate (R04188, EC 2.6.1.22). Catalysed by 4-aminobutyrate aminotransferase / (S)-3-amino-2-methylpropionate transaminase / 5-aminovalerate transaminase: gabT.
* 2-Methylpropanoyl-CoA <=> [Dihydrolipoyllysine-residue (2-methylpropanoyl)transferase] S-(2-methylpropanoyl)dihydrolipoyllysine. 2-Methylpropanoyl-CoA + Enzyme N6-(dihydrolipoyl)lysine <=> CoA + [Dihydrolipoyllysine-residue (2-methylpropanoyl)transferase] S-(2-methylpropanoyl)dihydrolipoyllysine (R02662, EC 2.3.1.168). Catalysed by 2-oxoisovalerate dehydrogenase E2 component (dihydrolipoyl transacylase): KNP414_02696.
* D-Phenylalanine <=> Phenylpyruvate. D-Phenylalanine + 2-Oxoglutarate <=> Phenylpyruvate + D-Glutamate (R01582, EC 2.6.1.21). Catalysed by D-alanine transaminase: KNP414_01685.
* 2-Phenylacetamide <=> Phenylacetic acid. 2-Phenylacetamide + H2O <=> Phenylacetic acid + Ammonia (R02540, EC 3.5.1.4). Catalysed by amidase: KNP414_02185, KNP414_05979, KNP414_07171.
* 3-Fumarylpyruvate <=> Fumarate + Pyruvate. 3-Fumarylpyruvate + H2O <=> Fumarate + Pyruvate (R01085, EC 3.7.1.20). Catalysed by fumarylpyruvate hydrolase: KNP414_01574.
* 4-Hydroxyphenylacetate <=> 3,4-Dihydroxyphenylacetate. 4-Hydroxyphenylacetate + Oxygen + NADH + H+ <=> 3,4-Dihydroxyphenylacetate + NAD+ + H2O (R02698, EC 1.14.14.9). Catalysed by 4-hydroxyphenylacetate 3-monooxygenase: KNP414_04955.
* Mandelonitrile <=> Prunasin. Prunasin + H2O <=> Mandelonitrile + D-Glucose (R02558, EC 3.2.1.21). Catalysed by beta-glucosidase: bglB (KNP414_01382), KNP414_01385, KNP414_01844, gluA (KNP414_03467), KNP414_04223, KNP414_05526; beta-glucosidase: bglA (KNP414_03345), KNP414_03656, KNP414_03863.
* Prunasin <=> Amygdalin. Prunasin + D-Glucose <=> Amygdalin + H2O (R02985, EC 3.2.1.21). Catalysed by beta-glucosidase: bglB, KNP414_01385, KNP414_01844, gluA, KNP414_04223, KNP414_05526; beta-glucosidase: bglA, KNP414_03656, KNP414_03863.
* Isoquercitrin <=> Rutin. Rutin + H2O <=> Isoquercitrin + beta-L-Rhamnose (R13063, EC 3.2.1.40). Catalysed by alpha-L-rhamnosidase: KNP414_01846, KNP414_01849, KNP414_02108, KNP414_02275, KNP414_03204, KNP414_03658, KNP414_04381, KNP414_04752, KNP414_04757, KNP414_05942.
* Quercetin <=> Isoquercitrin. Isoquercitrin + H2O <=> Quercetin + beta-D-Glucose (R13065, EC 3.2.1.21). Catalysed by beta-glucosidase: bglB, KNP414_01385, KNP414_01844, gluA, KNP414_04223, KNP414_05526; beta-glucosidase: bglA, KNP414_03656, KNP414_03863.
* Itaconate <=> Itaconyl-CoA. ATP + Itaconate + CoA <=> ADP + Orthophosphate + Itaconyl-CoA (R02404, EC 6.2.1.5). Catalysed by succinyl-CoA synthetase alpha subunit: sucD; succinyl-CoA synthetase beta subunit: sucC.
* Glycerone phosphate <=> Methylglyoxal. Glycerone phosphate <=> Methylglyoxal + Orthophosphate (R01016, EC 4.2.3.3). Catalysed by methylglyoxal synthase: mgsA (KNP414_02817).
* Glycerone phosphate <=> 2-Deoxy-5-keto-D-gluconic acid 6-phosphate. 2-Deoxy-5-keto-D-gluconic acid 6-phosphate <=> 3-Oxopropanoate + Glycerone phosphate (R05378, EC 4.1.2.29). Catalysed by 6-phospho-5-dehydro-2-deoxy-D-gluconate aldolase: iolJ (KNP414_01936).
* 2-Deoxy-5-keto-D-gluconic acid 6-phosphate <=> 2-Deoxy-5-keto-D-gluconic acid. 2-Deoxy-5-keto-D-gluconic acid + ATP <=> 2-Deoxy-5-keto-D-gluconic acid 6-phosphate + ADP (R05661, EC 2.7.1.92). Catalysed by 5-dehydro-2-deoxygluconokinase: iolC (KNP414_01934), iolC2 (KNP414_06105).
* D-Ribulose 5-phosphate <=> D-Ribulose. ATP + D-Ribulose <=> ADP + D-Ribulose 5-phosphate (R01526, EC 2.7.1.16). Catalysed by L-ribulokinase: araB (KNP414_01494).
* GTP <=> Guanosine 3'-diphosphate 5'-triphosphate. ATP + GTP <=> AMP + Guanosine 3'-diphosphate 5'-triphosphate (R00429, EC 2.7.6.5). Catalysed by GTP diphosphokinase / guanosine-3',5'-bis(diphosphate) 3'-diphosphatase: relA (KNP414_06398); GTP pyrophosphokinase: KNP414_01638, KNP414_03790.
* Guanosine 3',5'-bis(diphosphate) <=> GDP. Guanosine 3',5'-bis(diphosphate) + H2O <=> GDP + Diphosphate (R00336, EC 3.1.7.2). Catalysed by GTP diphosphokinase / guanosine-3',5'-bis(diphosphate) 3'-diphosphatase: relA.
* GDP <=> GTP. GTP + Pyruvate <=> GDP + Phosphoenolpyruvate (R00430, EC 2.7.1.40). Catalysed by pyruvate kinase: pyk, pyk2.
* GTP <=> 3',5'-Cyclic GMP. GTP <=> 3',5'-Cyclic GMP + Diphosphate (R00434, EC 4.6.1.1). Catalysed by adenylate cyclase: KNP414_01633.
* 3',5'-Cyclic GMP <=> GMP. 3',5'-Cyclic GMP + H2O <=> GMP (R01234, EC 3.1.4.17). Catalysed by 3',5'-cyclic-nucleotide phosphodiesterase: nrnB (KNP414_02435).
* Guanine <=> GMP. GMP + Diphosphate <=> Guanine + 5-Phospho-alpha-D-ribose 1-diphosphate (R01229, EC 2.4.2.22, 2.4.2.8). Catalysed by hypoxanthine phosphoribosyltransferase: tilS_hprT (KNP414_07578); xanthine phosphoribosyltransferase: xpt (KNP414_01661), xpt2 (KNP414_06868), xpt3 (KNP414_07913).
* Xanthine <=> Xanthosine 5'-phosphate. Xanthosine 5'-phosphate + Diphosphate <=> Xanthine + 5-Phospho-alpha-D-ribose 1-diphosphate (R02142, EC 2.4.2.22, 2.4.2.8). Catalysed by hypoxanthine phosphoribosyltransferase: tilS_hprT; xanthine phosphoribosyltransferase: xpt, xpt2, xpt3.
* Xanthosine 5'-phosphate <=> Xanthosine. Xanthosine 5'-phosphate + H2O <=> Xanthosine + Orthophosphate (R02719, EC 3.1.3.5). Catalysed by 5'-nucleotidase: KNP414_01180; 2',3'-cyclic-nucleotide 2'-phosphodiesterase / 3'-nucleotidase / 5'-nucleotidase: KNP414_06326; 5'-nucleotidase / UDP-sugar diphosphatase: KNP414_07378.
* Xanthosine <=> Xanthine. Xanthosine + Orthophosphate <=> Xanthine + alpha-D-Ribose 1-phosphate (R02297, EC 2.4.2.1). Catalysed by purine-nucleoside phosphorylase: punA, punA2; purine-nucleoside phosphorylase: deoD; purine/pyrimidine-nucleoside phosphorylase: KNP414_00664.

The pathway described above: Metabolic pathways - Paenibacillus mucilaginosus KNP414
KEGG pathway pms01100
